290054.0 (lanl/friendlyNets): Pentose phosphate pathway
Organism: Eubacterium coprostanoligenes
7 reactions and 9 genes.
The model file names no subsystems; reactions are grouped by the subsystem or pathway that their identifiers have in BiGG, VMH, KEGG or MetaCyc, so a group may be only a fragment of its pathway.

reaction | equation | compartment | EC | gene rule | PMID
rxn01123_c0: ATP:2-dehydro-3-deoxy-D-gluconate 6-phosphotransferase | 2-keto-3-deoxygluconate + ATP -> ADP + H+ + 2-Keto-3-deoxy-6-phosphogluconate | cytosol | 2.7.1.178, 2.7.1.45 | MCI6253431.1 | -
rxn03884_c0: 2-dehydro-3-deoxy-D-gluconate-6-phosphate D-glyceraldehyde-3-phosphate-lyase | 2-Keto-3-deoxy-6-phosphogluconate <-> Pyruvate + Glyceraldehyde3-phosphate | cytosol | 4.1.2.-, 4.1.2.14 | MCI6253432.1 | -
rxn01200_c0: Sedoheptulose-7-phosphate:D-glyceraldehyde-3-phosphate glycolaldehyde transferase | Glyceraldehyde3-phosphate + Sedoheptulose7-phosphate <-> ribose-5-phosphate + D-Xylulose5-phosphate | cytosol | 2.2.1.1 | MCI6253802.1 or MCI6254501.1 or MCI6253801.1 or MCI6254502.1 | -
rxn00777_c0: D-ribose-5-phosphate aldose-ketose-isomerase | ribose-5-phosphate <-> D-Ribulose5-phosphate | cytosol | 5.3.1.6 | MCI6254141.1 | -
rxn01116_c0: D-Ribulose-5-phosphate 3-epimerase | D-Ribulose5-phosphate <-> D-Xylulose5-phosphate | cytosol | 5.1.3.1 | MCI6253516.1 | -
rxn00770_c0: ATP:D-ribose-5-phosphate diphosphotransferase | ATP + ribose-5-phosphate <-> AMP + H+ + PRPP | cytosol | 2.7.6.1 | MCI6253635.1 | -
rxn01333_c0: sedoheptulose-7-phosphate:D-glyceraldehyde-3-phosphate glyceronetransferase | D-fructose-6-phosphate + D-Erythrose4-phosphate -> Glyceraldehyde3-phosphate + Sedoheptulose7-phosphate | cytosol | 2.2.1.2 | - | -